AGORA2 Helicobacter pylori HP260Bi: Nucleotide sugar metabolism
Organism: Helicobacter pylori HP260Bi
4 reactions and 3 genes.
Reactions are grouped by the subsystem they have in other AGORA2 strains.

reaction | equation | compartment | EC | gene rule | PMID
GTP:alpha-D-glucose-1-phosphate guanylyltransferase | D-Glucose 1-phosphate + GTP + H+ -> GDP-glucose + Diphosphate | cytoplasm | - | WP_001953427.1 or HMPREF1452_RS07620 | -
Glucose-1-Phosphate Thymidylyltransferase | dTTP + D-Glucose 1-phosphate + H+ -> dTDP-glucose(2-) + Diphosphate | cytoplasm | 2.7.7.24 | - | -
DTDPglucose 4, 6-Dehydratase | dTDP-glucose(2-) -> dTDP-4-dehydro-6-deoxy-alpha-D-glucose(2-) + H2O | cytoplasm | 4.2.1.46 | - | -
UDP-4-amino-4-deoxy-L-arabinose--oxoglutarate aminotransferase | L-glutamate + UDP-4-ketopentose <-> 2-Oxoglutarate + UDP-4-amino-4-deoxy-L-arabinose | cytoplasm | - | WP_001953793.1 | -